Pathway: Carbon metabolism - Pseudolactococcus paracarnosus
KEGG pathway lpaa01200
Organism: Pseudolactococcus paracarnosus (Prokaryotes > Bacteria > Bacilli > Pseudolactococcus)
The steps and any description are KEGG's general ones. This genome's genes are matched to them by orthology.
Class: Pathway map

Carbon metabolism is the most basic aspect of life. This map presents an overall view of central carbon metabolism, where the number of carbons is shown for each compound denoted by a circle, excluding a cofactor (CoA, CoM, THF, or THMPT) that is replaced by an asterisk. The map contains carbon utilization pathways of glycolysis (map00010), pentose phosphate pathway (map00030), and citrate cycle (map00020), and six known carbon fixation pathways (map00710 and map00720) as well as some pathways of methane metabolism (map00680). The six carbon fixation pathways are: (1) reductive pentose phosphate cycle (Calvin cycle) in plants and cyanobacteria that perform oxygenic photosynthesis, (2) reductive citrate cycle in photosynthetic green sulfur bacteria and some chemolithoautotrophs, (3) 3-hydroxypropionate bi-cycle in photosynthetic green nonsulfur bacteria, two variants of 4-hydroxybutyrate pathways in Crenarchaeota called (4) hydroxypropionate-hydroxybutyrate cycle and (5) dicarboxylate-hydroxybutyrate cycle, and (6) reductive acetyl-CoA pathway in methanogenic bacteria.

## Glycolysis (Embden-Meyerhof pathway), glucose => pyruvate (module M00001, complete in this genome)
Step 1: alpha-D-Glucose => alpha-D-Glucose 6-phosphate. ATP + alpha-D-Glucose <=> ADP + alpha-D-Glucose 6-phosphate (R01786, EC 2.7.1.2). Catalysed by glucokinase: BHS01_04265.
Step 2: alpha-D-Glucose 6-phosphate <=> D-Fructose 6-phosphate (R13199, EC 5.3.1.9). Catalysed by glucose-6-phosphate isomerase: pgi (BHS01_02855).
Step 3: D-Fructose 6-phosphate => D-Fructose 1,6-bisphosphate. ATP + D-Fructose 6-phosphate <=> ADP + D-Fructose 1,6-bisphosphate (R00756, EC 2.7.1.11). Catalysed by 6-phosphofructokinase 1: BHS01_05055.
Step 4: D-Fructose 1,6-bisphosphate <=> Glycerone phosphate + D-Glyceraldehyde 3-phosphate (R01068, EC 4.1.2.13). Catalysed by fructose-bisphosphate aldolase, class II: BHS01_02630.
Step 5: Glycerone phosphate <=> D-Glyceraldehyde 3-phosphate. D-Glyceraldehyde 3-phosphate <=> Glycerone phosphate (R01015, EC 5.3.1.1). Catalysed by triosephosphate isomerase (TIM): BHS01_09250.
Step 6: D-Glyceraldehyde 3-phosphate <=> 3-Phospho-D-glyceroyl phosphate. D-Glyceraldehyde 3-phosphate + Orthophosphate + NAD+ <=> 3-Phospho-D-glyceroyl phosphate + NADH + H+ (R01061, EC 1.2.1.12). Catalysed by glyceraldehyde 3-phosphate dehydrogenase (phosphorylating): BHS01_01380.
Step 7: 3-Phospho-D-glyceroyl phosphate <=> 3-Phospho-D-glycerate. ATP + 3-Phospho-D-glycerate <=> ADP + 3-Phospho-D-glyceroyl phosphate (R01512, EC 2.7.2.3). Catalysed by phosphoglycerate kinase: BHS01_00565.
Step 8: 3-Phospho-D-glycerate <=> 2-Phospho-D-glycerate. 2-Phospho-D-glycerate <=> 3-Phospho-D-glycerate (R01518, EC 5.4.2.11). Catalysed by 2,3-bisphosphoglycerate-dependent phosphoglycerate mutase: BHS01_09145.
Step 9: 2-Phospho-D-glycerate <=> Phosphoenolpyruvate. 2-Phospho-D-glycerate <=> Phosphoenolpyruvate + H2O (R00658, EC 4.2.1.11). Catalysed by enolase 1/2/3: BHS01_02570.
Step 10: Phosphoenolpyruvate => Pyruvate. ATP + Pyruvate <=> ADP + Phosphoenolpyruvate (R00200, EC 2.7.1.40). Catalysed by pyruvate kinase: BHS01_05060.

## Pentose phosphate pathway, oxidative phase, glucose-6P => ribulose-5P (module M00006, complete in this genome)
Step 1: beta-D-Glucose 6-phosphate => D-Glucono-1,5-lactone 6-phosphate. beta-D-Glucose 6-phosphate + NADP+ <=> D-Glucono-1,5-lactone 6-phosphate + NADPH + H+ (R02736, EC 1.1.1.363, 1.1.1.49). Catalysed by glucose-6-phosphate 1-dehydrogenase: BHS01_08380. Alternatively: beta-D-Glucose 6-phosphate + NAD+ <=> D-Glucono-1,5-lactone 6-phosphate + NADH + H+ (R10907, EC 1.1.1.363). Catalysed by glucose-6-phosphate 1-dehydrogenase: BHS01_08380.
Step 2: D-Glucono-1,5-lactone 6-phosphate => 6-Phospho-D-gluconate. D-Glucono-1,5-lactone 6-phosphate + H2O <=> 6-Phospho-D-gluconate (R02035, EC 3.1.1.31). Catalysed by 6-phosphogluconolactonase: BHS01_05570.
Step 3: 6-Phospho-D-gluconate => D-Ribulose 5-phosphate. 6-Phospho-D-gluconate + NADP+ <=> D-Ribulose 5-phosphate + CO2 + NADPH + H+ (R01528, EC 1.1.1.44). Catalysed by 6-phosphogluconate dehydrogenase: BHS01_08885, BHS01_09475. Alternatively: 6-Phospho-D-gluconate + NAD+ <=> D-Ribulose 5-phosphate + CO2 + NADH + H+ (R10221, EC 1.1.1.343). Catalysed by 6-phosphogluconate dehydrogenase: BHS01_08885, BHS01_09475.

## Serine biosynthesis, glycerate-3P => serine (module M00020, complete in this genome)
Step 1: 3-Phospho-D-glycerate => 3-Phosphonooxypyruvate. 3-Phospho-D-glycerate + NAD+ <=> 3-Phosphonooxypyruvate + NADH + H+ (R01513, EC 1.1.1.95). Catalysed by D-3-phosphoglycerate dehydrogenase / 2-oxoglutarate reductase: BHS01_03370.
Step 2: 3-Phosphonooxypyruvate => O-Phospho-L-serine. O-Phospho-L-serine + 2-Oxoglutarate <=> 3-Phosphonooxypyruvate + L-Glutamate (R04173, EC 2.6.1.52). Catalysed by phosphoserine aminotransferase: BHS01_03365.
Step 3: O-Phospho-L-serine => L-Serine. O-Phospho-L-serine + H2O <=> L-Serine + Orthophosphate (R00582, EC 3.1.3.3). Catalysed by phosphoserine phosphatase: BHS01_10900; phosphoserine phosphatase: BHS01_06810.

## Citrate cycle, first carbon oxidation, oxaloacetate => 2-oxoglutarate (module M00010, complete in this genome)
Step 1: Oxaloacetate + Acetyl-CoA <=> Citrate. Citrate + CoA <=> Acetyl-CoA + H2O + Oxaloacetate (R00351, EC 2.3.3.1). Catalysed by citrate synthase: BHS01_04750.
Step 2: Citrate => Isocitrate. Citrate <=> cis-Aconitate + H2O (R01325, EC 4.2.1.3). Catalysed by aconitate hydratase: BHS01_04755. Then: Isocitrate <=> cis-Aconitate + H2O (R01900, EC 4.2.1.3). Catalysed by aconitate hydratase: BHS01_04755. Alternatively: Citrate <=> Isocitrate (R01324, EC 4.2.1.3). Catalysed by aconitate hydratase: BHS01_04755.
Step 3: Isocitrate => 2-Oxoglutarate. Isocitrate + NADP+ <=> Oxalosuccinate + NADPH + H+ (R01899, EC 1.1.1.42). Catalysed by isocitrate dehydrogenase: BHS01_04760. Then: Oxalosuccinate <=> 2-Oxoglutarate + CO2 (R00268, EC 1.1.1.42). Catalysed by isocitrate dehydrogenase: BHS01_04760. Alternatively: Isocitrate + NADP+ <=> 2-Oxoglutarate + CO2 + NADPH + H+ (R00267, EC 1.1.1.42). Catalysed by isocitrate dehydrogenase: BHS01_04760.

## Pyruvate oxidation, pyruvate => acetyl-CoA (module M00307, complete in this genome)
Step 1: Pyruvate + Thiamin diphosphate => 2-(alpha-Hydroxyethyl)thiamine diphosphate. Pyruvate + Thiamin diphosphate <=> 2-(alpha-Hydroxyethyl)thiamine diphosphate + CO2 (R00014, EC 1.2.4.1). Catalysed by pyruvate dehydrogenase E1 component subunit alpha: BHS01_07450; pyruvate dehydrogenase E1 component subunit beta: BHS01_07445.
Step 2: 2-(alpha-Hydroxyethyl)thiamine diphosphate + Enzyme N6-(lipoyl)lysine <=> [Dihydrolipoyllysine-residue acetyltransferase] S-acetyldihydrolipoyllysine + Thiamin diphosphate (R03270, EC 1.2.4.1). Catalysed by pyruvate dehydrogenase E1 component subunit alpha: BHS01_07450; pyruvate dehydrogenase E1 component subunit beta: BHS01_07445.
Step 3: [Dihydrolipoyllysine-residue acetyltransferase] S-acetyldihydrolipoyllysine => Acetyl-CoA + Enzyme N6-(dihydrolipoyl)lysine. Acetyl-CoA + Enzyme N6-(dihydrolipoyl)lysine <=> CoA + [Dihydrolipoyllysine-residue acetyltransferase] S-acetyldihydrolipoyllysine (R02569, EC 2.3.1.12). Catalysed by pyruvate dehydrogenase E2 component (dihydrolipoyllysine-residue acetyltransferase): BHS01_07440.
  Alternative to steps 1-3: Pyruvate => Acetyl-CoA. Pyruvate + CoA + NAD+ <=> Acetyl-CoA + CO2 + NADH + H+ (R00209, EC 1.2.1.104). Catalysed by pyruvate dehydrogenase E1 component subunit alpha: BHS01_07450; pyruvate dehydrogenase E1 component subunit beta: BHS01_07445; dihydrolipoyl dehydrogenase: BHS01_07435; pyruvate dehydrogenase E2 component (dihydrolipoyllysine-residue acetyltransferase): BHS01_07440. Alternatively: 2 Reduced ferredoxin + Acetyl-CoA + CO2 + 2 H+ <=> 2 Oxidized ferredoxin + Pyruvate + CoA (R01196, EC 1.2.7.1). Catalysed by pyruvate-ferredoxin/flavodoxin oxidoreductase: BHS01_08160. Alternatively: Pyruvate + CoA + Oxidized flavodoxin <=> Acetyl-CoA + CO2 + Reduced flavodoxin (R10866, EC 1.2.8.1). Catalysed by pyruvate-ferredoxin/flavodoxin oxidoreductase: BHS01_08160.
Step 4: Enzyme N6-(dihydrolipoyl)lysine => Enzyme N6-(lipoyl)lysine. Enzyme N6-(dihydrolipoyl)lysine + NAD+ <=> Enzyme N6-(lipoyl)lysine + NADH + H+ (R07618, EC 1.8.1.4). Catalysed by dihydrolipoyl dehydrogenase: BHS01_07435.

## Cysteine biosynthesis, serine => cysteine (module M00021, complete in this genome)
Step 1: L-Serine => O-Acetyl-L-serine. L-Serine + Acetyl-CoA <=> O-Acetyl-L-serine + CoA (R00586, EC 2.3.1.30). Catalysed by serine O-acetyltransferase: BHS01_08330.
Step 2: O-Acetyl-L-serine + Hydrogen sulfide => L-Cysteine. O-Acetyl-L-serine + Hydrogen sulfide <=> L-Cysteine + Acetate (R00897, EC 2.5.1.47). Catalysed by cysteine synthase: BHS01_08900.

## Phosphate acetyltransferase-acetate kinase pathway, acetyl-CoA => acetate (module M00579, complete in this genome)
Step 1: Acetyl-CoA <=> Acetyl phosphate. Acetyl-CoA + Orthophosphate <=> CoA + Acetyl phosphate (R00230, EC 2.3.1.8). Catalysed by phosphate acetyltransferase: BHS01_06490.
Step 2: Acetyl phosphate <=> Acetate. ATP + Acetate <=> ADP + Acetyl phosphate (R00315, EC 2.7.2.1). Catalysed by acetate kinase: BHS01_02245.

## Pentose phosphate pathway (Pentose phosphate cycle) (module M00004, partly present)
Step 1: beta-D-Glucose 6-phosphate => D-Glucono-1,5-lactone 6-phosphate. Reaction R02736 (BHS01_08380), as in step 1 of module M00006. Alternatively: Reaction R10907 (BHS01_08380), as in step 1 of module M00006.
Step 2: D-Glucono-1,5-lactone 6-phosphate => 6-Phospho-D-gluconate. Reaction R02035 (BHS01_05570), as in step 2 of module M00006.
Step 3: 6-Phospho-D-gluconate => D-Ribulose 5-phosphate. Reaction R01528 (BHS01_08885, BHS01_09475), as in step 3 of module M00006. Alternatively: Reaction R10221 (BHS01_08885, BHS01_09475), as in step 3 of module M00006.
Step 4: D-Ribulose 5-phosphate <=> D-Xylulose 5-phosphate (R01529, EC 5.1.3.1). Catalysed by ribulose-phosphate 3-epimerase: BHS01_08435.
Step 5: From the product of step 3: D-Ribulose 5-phosphate <=> D-Ribose 5-phosphate. D-Ribose 5-phosphate <=> D-Ribulose 5-phosphate (R01056, EC 5.3.1.6). Catalysed by ribose 5-phosphate isomerase A: BHS01_09620; ribose 5-phosphate isomerase B: BHS01_09300.
Step 6: D-Ribose 5-phosphate + D-Xylulose 5-phosphate <=> Sedoheptulose 7-phosphate + D-Glyceraldehyde 3-phosphate. Sedoheptulose 7-phosphate + D-Glyceraldehyde 3-phosphate <=> D-Ribose 5-phosphate + D-Xylulose 5-phosphate (R01641, EC 2.2.1.1). Catalysed by transketolase: BHS01_06445.
Step 7: Sedoheptulose 7-phosphate + D-Glyceraldehyde 3-phosphate <=> D-Erythrose 4-phosphate + D-Fructose 6-phosphate. Reaction R08575. No gene is listed for this step.
Step 8: D-Erythrose 4-phosphate + D-Xylulose 5-phosphate <=> D-Fructose 6-phosphate + D-Glyceraldehyde 3-phosphate. D-Fructose 6-phosphate + D-Glyceraldehyde 3-phosphate <=> D-Erythrose 4-phosphate + D-Xylulose 5-phosphate (R01067, EC 2.2.1.1). Catalysed by transketolase: BHS01_06445.
Step 9: D-Fructose 6-phosphate <=> alpha-D-Glucose 6-phosphate. Reaction R13199 (pgi), as in step 2 of module M00001.
Step 10: alpha-D-Glucose 6-phosphate <=> beta-D-Glucose 6-phosphate (R02739, EC 5.3.1.9). Catalysed by glucose-6-phosphate isomerase: pgi.

## Further reactions
  Acetyl-CoA => Malonyl-CoA. ATP + Acetyl-CoA + HCO3- <=> ADP + Orthophosphate + Malonyl-CoA (R00742, EC 6.4.1.2). Catalysed by acetyl-CoA carboxylase, biotin carboxylase subunit: BHS01_07375; acetyl-CoA carboxylase carboxyl transferase subunit alpha: BHS01_07365; acetyl-CoA carboxylase carboxyl transferase subunit beta: BHS01_07370; acetyl-CoA carboxylase biotin carboxyl carrier protein: BHS01_07385.
  Acetoacetyl-CoA <=> Acetyl-CoA. 2 Acetyl-CoA <=> CoA + Acetoacetyl-CoA (R00238, EC 2.3.1.9). Catalysed by acetyl-CoA C-acetyltransferase: BHS01_08655.
  (R)-3-Hydroxybutanoyl-CoA <=> Crotonoyl-CoA. (R)-3-Hydroxybutanoyl-CoA <=> Crotonoyl-CoA + H2O (R03027, EC 4.2.1.55). Catalysed by 3-hydroxybutyryl-CoA dehydratase: BHS01_04505.
  D-Erythrose 4-phosphate + Glycerone phosphate => Sedoheptulose 1,7-bisphosphate. Sedoheptulose 1,7-bisphosphate <=> Glycerone phosphate + D-Erythrose 4-phosphate (R01829, EC 4.1.2.13). Catalysed by fructose-bisphosphate aldolase, class II: BHS01_02630.
  Pyruvate => Oxaloacetate. ATP + Pyruvate + HCO3- <=> ADP + Orthophosphate + Oxaloacetate (R00344, EC 6.4.1.1). Catalysed by pyruvate carboxylase: BHS01_02625.
  Glycine => L-Serine. 5,10-Methylenetetrahydrofolate + Glycine + H2O <=> Tetrahydrofolate + L-Serine (R00945, EC 2.1.2.1). Catalysed by glycine hydroxymethyltransferase: glyA (BHS01_07720).
  Glycine => Ammonia. Glycine + Tetrahydrofolate + NAD+ <=> 5,10-Methylenetetrahydrofolate + Ammonia + CO2 + NADH + H+ (R01221, EC 1.4.1.27). Catalysed by dihydrolipoyl dehydrogenase: BHS01_07435.
  (S)-Malate <=> Pyruvate. (S)-Malate + NAD+ <=> Pyruvate + CO2 + NADH + H+ (R00214, EC 1.1.1.38). Catalysed by malate dehydrogenase (oxaloacetate-decarboxylating): BHS01_05515, BHS01_05975.
  Formate + Tetrahydrofolate => 10-Formyltetrahydrofolate. Tetrahydrofolate + Formate + ATP <=> ADP + Orthophosphate + 10-Formyltetrahydrofolate (R00943, EC 6.3.4.3). Catalysed by formate--tetrahydrofolate ligase: BHS01_07520.
  10-Formyltetrahydrofolate => 5,10-Methenyltetrahydrofolate. 5,10-Methenyltetrahydrofolate + H2O <=> 10-Formyltetrahydrofolate + H+ (R01655, EC 3.5.4.9). Catalysed by methylenetetrahydrofolate dehydrogenase (NADP+) / methenyltetrahydrofolate cyclohydrolase: BHS01_06915.
  5,10-Methenyltetrahydrofolate => 5,10-Methylenetetrahydrofolate. 5,10-Methylenetetrahydrofolate + NADP+ <=> 5,10-Methenyltetrahydrofolate + NADPH (R01220, EC 1.5.1.5). Catalysed by methylenetetrahydrofolate dehydrogenase (NADP+) / methenyltetrahydrofolate cyclohydrolase: BHS01_06915.
  5,10-Methylenetetrahydrofolate => 5-Methyltetrahydrofolate. 5-Methyltetrahydrofolate + NAD+ <=> 5,10-Methylenetetrahydrofolate + NADH + H+ (R07168, EC 1.5.1.54). Catalysed by methylenetetrahydrofolate reductase (NADH): BHS01_07700.
  Dihydrolipoylprotein => Lipoylprotein. Dihydrolipoylprotein + NAD+ <=> Lipoylprotein + NADH + H+ (R03815, EC 1.8.1.4). Catalysed by dihydrolipoyl dehydrogenase: BHS01_07435.
  D-Ribose 5-phosphate <=> 5-Phospho-alpha-D-ribose 1-diphosphate. ATP + D-Ribose 5-phosphate <=> AMP + 5-Phospho-alpha-D-ribose 1-diphosphate (R01049, EC 2.7.6.1). Catalysed by ribose-phosphate pyrophosphokinase: BHS01_03425, BHS01_08345.
  D-Glyceraldehyde 3-phosphate => 3-Phospho-D-glycerate. D-Glyceraldehyde 3-phosphate + NADP+ + H2O <=> 3-Phospho-D-glycerate + NADPH + H+ (R01058, EC 1.2.1.9). Catalysed by glyceraldehyde-3-phosphate dehydrogenase (NADP+): BHS01_08855.
  2-Oxoglutarate => Succinyl-CoA. 2-Oxoglutarate + CoA + NAD+ <=> Succinyl-CoA + CO2 + NADH + H+ (R08549, EC 1.2.1.105). Catalysed by dihydrolipoyl dehydrogenase: BHS01_07435.
  alpha-D-Glucose 6-phosphate <=> beta-D-Fructose 6-phosphate (R02740, EC 5.3.1.9). Catalysed by glucose-6-phosphate isomerase: pgi.
  L-Serine => Ammonia + Pyruvate. L-Serine <=> Pyruvate + Ammonia (R00220, EC 4.3.1.17, 4.3.1.19). Catalysed by L-serine dehydratase: BHS01_07225, BHS01_07230; threonine dehydratase: BHS01_01320.
  Ammonia => Carbamoyl phosphate. ATP + Ammonia + HCO3- <=> ADP + Carbamoyl phosphate + H2O (R00150, EC 2.7.2.2). Catalysed by carbamate kinase: BHS01_10000.

## Modules complete in this genome
  Serine biosynthesis, glycerate-3P => serine (M00020)
  Cysteine biosynthesis, serine => cysteine (M00021)
  Citrate cycle, first carbon oxidation, oxaloacetate => 2-oxoglutarate (M00010)
  Glycolysis, core module involving three-carbon compounds (M00002)
  PRPP biosynthesis, ribose-5P => PRPP (M00005)
  Pentose phosphate pathway, oxidative phase, glucose-6P => ribulose-5P (M00006)
  Glycolysis (Embden-Meyerhof pathway), glucose => pyruvate (M00001)
  Phosphate acetyltransferase-acetate kinase pathway, acetyl-CoA => acetate (M00579)
  Pyruvate oxidation, pyruvate => acetyl-CoA (M00307)
